Homologous recombination - Halomonas sp. NyZ770
KEGG pathway hany03440
Organism: Halomonas sp. NyZ770 (Prokaryotes > Bacteria > other Gammaproteobacteria > Halomonas)
Projected from a reference pathway through KEGG orthologs, so not all of it need apply to this organism.
Only part of this genome's gene assignments is listed here.
Class: Genetic Information Processing > Replication and repair

[Genes]
- pnp (LG409_01790): polyribonucleotide nucleotidyltransferase [K00962; EC 2.7.7.8]
- ruvC (LG409_08730): crossover junction endodeoxyribonuclease RuvC [K01159; EC 3.1.21.10]
- dnaB (LG409_05535): replicative DNA helicase [K02314; EC 5.6.2.3]
- dnaG (LG409_04275): DNA primase [K02316; EC 2.7.7.101]
- polA (LG409_02860): DNA polymerase I [K02335; EC 2.7.7.7]
- dnaE (LG409_15550): DNA polymerase III subunit alpha [K02337; EC 2.7.7.7]
- dnaN (LG409_00010): DNA polymerase III subunit beta [K02338; EC 2.7.7.7]
- holA (LG409_10095): DNA polymerase III subunit delta [K02340; EC 2.7.7.7]
- dnaX (LG409_11340): DNA polymerase III subunit gamma/tau [K02343; EC 2.7.7.7]
- ruvB (LG409_08740): holliday junction DNA helicase RuvB [K03551; EC 5.6.2.4]
- recA (LG409_14475): recombination protein RecA [K03553]
- recD (LG409_05285): exodeoxyribonuclease V alpha subunit [K03581; EC 3.1.11.5]
- recB (LG409_05290): exodeoxyribonuclease V beta subunit [K03582; EC 3.1.11.5]
- recC (LG409_05310): exodeoxyribonuclease V gamma subunit [K03583; EC 3.1.11.5]
- recO (LG409_07540): DNA repair protein RecO (recombination protein O) [K03584]
- recF (LG409_00015): DNA replication and repair protein RecF [K03629]
- recN (LG409_01655): DNA repair protein RecN (Recombination protein N) [K03631]
- recQ (LG409_15890): ATP-dependent DNA helicase RecQ [K03654; EC 5.6.2.4]
- recG (LG409_18190): ATP-dependent DNA helicase RecG [K03655; EC 5.6.2.4]
- LG409_02180: DHHA1 domain-containing protein [K07462; EC 3.1.-.-]
